Lysine biosynthesis in Clostridioides difficile 630
Subsystem of Clostridium difficile 630 (csbl/Jenior_CdifficileGENRE_2021), a genome-scale metabolic model of Clostridioides difficile 630. It holds 7 reactions and 4 genes.
The model file names no subsystems; reactions are grouped by the subsystem or pathway that their identifiers have in BiGG, VMH, KEGG or MetaCyc, so a group may be only a fragment of its pathway.

reaction | equation | compartment | EC | gene rule | PMID
Acetyl-CoA:L-2,3,4,5-tetrahydrodipicolinate N2-acetyltransferase | H2O + Acetyl-CoA + tetrahydrodipicolinate <=> CoA + L-2-Acetamido-6-oxopimelate | cytosol | 2.3.1.89 | 272563.8.peg.3380 | -
LL-2,6-Diaminoheptanedioate 2-epimerase | LL-2,6-Diaminopimelate <=> meso-2,6-Diaminopimelate | cytosol | 5.1.1.7 | 272563.8.peg.2715 | -
meso-2,6-diaminoheptanedioate carboxy-lyase (L-lysine-forming) | H+ + meso-2,6-Diaminopimelate => CO2 + L-Lysine | cytosol | 4.1.1.20 | 272563.8.peg.1897 or 272563.8.peg.2160 | -
UDP-N-acetylmuramoyl-L-alanyl-D-glutamate:(L)-meso-2,6-diaminoheptanedioate gamma-ligase (ADP-forming) | ATP + meso-2,6-Diaminopimelate + UDP-N-acetylmuramoyl-L-alanyl-D-glutamate => ADP + Phosphate + H+ + UDP-N-acetylmuramoyl-L-alanyl-D-gamma-glutamyl-meso-2-6-diaminopimelate | cytosol | 6.3.2.13 | - | -
UDP-N-acetylmuramoyl-L-alanyl-D-glutamyl-meso-2,6-diaminoheptanedioate:D-alanyl-D-alanine ligase(ADP-forming) | ATP + Ala-Ala + UDP-N-acetylmuramoyl-L-alanyl-D-gamma-glutamyl-meso-2-6-diaminopimelate => ADP + Phosphate + H+ + UDP-N-acetylmuramoyl-L-alanyl-D-glutamyl-6-carboxy-L-lysyl-D-alanyl- D-alanine | cytosol | 6.3.2.10, 6.3.2.15 | - | -
UDP-N-acetylmuramoyl-L-alanyl-D-glutamyl-meso-2,6-diaminoheptanedioate:D-alanyl-D-alanine ligase(ADP-forming) | ATP + Ala-Ala + UDP-N-acetylmuramoyl-L-alanyl-D-gamma-glutamyl-meso-2-6-diaminopimelate => ADP + Phosphate + H+ + UDP-N-acetylmuramoyl-L-alanyl-D-glutamyl-6-carboxy-L-lysyl-D-alanyl- D-alanine | cytosol | 6.3.2.10, 6.3.2.15 | - | -
2,3,4,5-Tetrahydrodipicolinate:NAD+ oxidoreductase | NAD + tetrahydrodipicolinate <=> NADH + H+ + Dihydrodipicolinate | cytosol | 1.3.1.26 | - | -

Genes: 272563.8.peg.3380, 272563.8.peg.2715, 272563.8.peg.1897, 272563.8.peg.2160